One subsystem of S1SBMLmodel (stellaprins/Human1_RPE-PR), a genome-scale metabolic model of Homo sapiens: 4 reactions and 6 genes.

- H2O + ATP + L-Methionine -> Orthophosphate + S-Adenosyl-L-methionine + Diphosphate in the cytosol. METAT ATP + L-Methionine + H2O --> Orthophosphate + Diphosphate + S-Adenosyl-L-methionine (EC 2.5.1.6), encoded by MAT2A.
- S-Adenosyl-L-methionine -> S-Adenosyl-L-homocysteine in the cytosol. METAT2 MitoCore S-Adenosyl-L-methionine + demethylated methyl donor --> S-Adenosyl-L-homocysteine + methyl donor (EC 2.1.1.-), encoded by N/A.
- H2O + S-Adenosyl-L-homocysteine -> Adenosine + Homocysteine in the cytosol. AHC S-Adenosyl-L-homocysteine + H2O --> Adenosine + L-Homocysteine (EC 3.3.1.1), encoded by AHCY or AHCYL1 or AHCYL2.
- ATP + Adenosine <-> H + ADP + AMP in the cytosol. ADNK1 ATP + Adenosine --> ADP + AMP (EC 2.7.1.20), encoded by ADK.

Genes: MAT2A, N/A, AHCY, AHCYL1, AHCYL2, ADK

Subsystem: Methionine degradation